ARA (lmarmiesse/TIMViz): superpathway of acetyl-CoA biosynthesis
Organism: Arabidopsis thaliana
4 reactions and 29 genes.

1. ATP-CITRATE-PRO-S--LYASE-RXN, EC 2.3.3.8
   CoA + ATP + citrate → ADP + oxaloacetate + acetyl-CoA + pI  (cytosol)
   Genes: ACLB-2 [AT5G49460] or ACLA-2 [AT1G60810] or GQT-1013 or GQT-1012 or GQT-220 or ACLA-3 [AT1G09430] or ACLB-1 [AT3G06650] or ACLA-1 [AT1G10670] or ACLB-2 [AT5G49460]

2. dihydrolipoyl dehydrogenase, EC 1.8.1.4
   NAD+ + Pyruvate-dehydrogenase-dihydrolipoate → H+ + Pyruvate-dehydrogenase-lipoate + NADH  (cytosol)
   Genes: GQT-1325 or GQT-1653 or GQT-2043 or GQT-2079 or LPD1 [AT3G16950] or mtLPD1 [AT1G48030] or AT4G16155 or mtLPD2 [AT3G17240]

3. RXN0-1134, EC 1.2.4.1
   H+ + Pyruvate-dehydrogenase-lipoate + pyruvate → CO2 + Pyruvate-dehydrogenase-acetylDHlipoyl  (cytosol)
   Genes: E1 ALPHA [AT1G59900] or PDH-E1 BETA [AT1G30120] or IAR4 [AT1G24180] or PDH-E1 ALPHA [AT1G01090] or MAB1 [AT5G50850] or AT2G34590

4. RXN0-1133, EC 2.3.1.12
   CoA + Pyruvate-dehydrogenase-acetylDHlipoyl → acetyl-CoA + Pyruvate-dehydrogenase-dihydrolipoate  (cytosol)
   Genes: AT3G13930 or EMB3003 [AT1G34430] or AT1G54220 or LTA3 [AT3G52200] or GQT-1082 or GQT-788 or LTA2 [AT3G25860]